AGORA2 Bacillus cereus BAG4O 1: Fatty acid oxidation
Organism: Bacillus cereus BAG4O 1
15 reactions and 30 genes.

1. acetyl-CoA C-acyltransferase (butanoyl-CoA) (r) (ACACT2r), EC 2.3.1.16
   Acetyl-CoA + Butanoyl-CoA ⇌ 3-Oxohexanoyl-CoA + CoA  (cytosol)
   Genes: IE7_RS26135 or (IE7_RS19625 or IE7_RS17670 or IE7_RS24550) or (WP_003313826.1 or IE7_RS24550 or WP_001206346.1 or IE7_RS17670 or WP_000552075.1 or IE7_RS19625 or WP_001077972.1)

2. acetyl-CoA C-acyltransferase (hexanoyl-CoA) (r) (ACACT3r), EC 2.3.1.16
   Acetyl-CoA + Hexanoyl-CoA (n-C6:0CoA) ⇌ 3-Oxooctanoyl-CoA + CoA  (cytosol)
   Genes: IE7_RS26135 or (IE7_RS19625 or IE7_RS17670 or IE7_RS24550)

3. acetyl-CoA C-acyltransferase (octanoyl-CoA) (r) (ACACT4r), EC 2.3.1.16
   Acetyl-CoA + Octanoyl-CoA (n-C8:0CoA) ⇌ 3-Oxodecanoyl-CoA + CoA  (cytosol)
   Genes: IE7_RS26135 or (IE7_RS19625 or IE7_RS24550 or IE7_RS17670)

4. acetyl-CoA C-acyltransferase (decanoyl-CoA) (r) (ACACT5r), EC 2.3.1.16
   Acetyl-CoA + Decanoyl-CoA (n-C10:0CoA) ⇌ 3-Oxododecanoyl-CoA + CoA  (cytosol)
   Genes: IE7_RS26135 or (IE7_RS19625 or IE7_RS24550 or IE7_RS17670)

5. acetyl-CoA C-acyltransferase (dodecanoyl-CoA) (r) (ACACT6r), EC 2.3.1.16
   Acetyl-CoA + Dodecanoyl-CoA (n-C12:0CoA) ⇌ 3-Oxotetradecanoyl-CoA + CoA  (cytosol)
   Genes: IE7_RS26135 or (IE7_RS17670 or IE7_RS24550 or IE7_RS19625)

6. acetyl-CoA C-acyltransferase (tetradecanoyl-CoA) (r) (ACACT7r), EC 2.3.1.16
   Acetyl-CoA + Tetradecanoyl-CoA (n-C14:0CoA) ⇌ 3-oxopalmitoyl-CoA(4-) + CoA  (cytosol)
   Genes: IE7_RS26135 or (IE7_RS17670 or IE7_RS24550 or IE7_RS19625)

7. O-Acylcarnitine acylhydrolase (ACAH)
   H2O + O-Acylcarnitine ⇌ R total + L-Carnitine + H+  (cytosol)
   Genes: IE7_RS16030

8. Acetyl Coenzyme A Carboxylase (ACCOAC), EC 6.4.1.2
   Acetyl-CoA + ATP + Bicarbonate → ADP + H+ + Malonyl-CoA + phosphate  (cytosol)
   Genes: WP_000486742.1 or (IE7_RS01850 or IE7_RS02285)

9. Malonyl Coenzyme A-Acp Transacylase (MCOATA), EC 2.3.1.85
   acyl carrier protein + Malonyl-CoA ⇌ CoA + Malonyl-[acyl-carrier protein]  (cytosol)
   Genes: IE7_RS27700 or IE7_RS27675 or IE7_RS18755 or IE7_RS27540 or WP_000515911.1

10. acetyl-[acyl-carrier-protein]: malonateS-[acyl-carrier-protein]transferase (ACACPT)
   Malonate + Acetyl-ACP ⇌ Acetate + Malonyl-[acyl-carrier protein]  (cytosol)
   Genes: WP_000581388.1

11. Acetyl Coenzyme A Acp Transacylase (ACOATA), EC 2.3.1.38
   acyl carrier protein + Acetyl-CoA ⇌ Acetyl-ACP + CoA  (cytosol)
   Genes: IE7_RS05355 and (IE7_RS05360 or IE7_RS27575)

12. (3S)-3-Hydroxyacyl-CoA:NAD+ oxidoreductase (HACLCOAOR)
   (S)-3-Hydroxyacyl-CoA + NAD+ ⇌ 3-Oxoacyl-CoA + H+ + NADH  (cytosol)
   Genes: IE7_RS24555 or WP_000486368.1

13. (3R)-3-Hydroxyacyl-CoA:NADP+ oxidoreductase (HACOAOR)
   NADP+ + (R)-3-Hydroxyacyl-CoA ⇌ 3-Oxoacyl-CoA + H+ + NADPH  (cytosol)
   Genes: IE7_RS06005 or WP_000250407.1

14. (S)-3-Hydroxybutanoyl-CoA:NADP+ oxidoreductase (HBCOAOR)
   3-Hydroxybutanoyl-CoA + NADP+ ⇌ Acetoacetyl-CoA + 2 H+ + NADPH  (cytosol)
   Genes: IE7_RS26130 or WP_000538880.1 or WP_000473347.1

15. Palmitoyl-CoA:retinol O-acyltransferase (PCOAAT)
   O2 + Palmitoyl-CoA (n-C16:0CoA) + All-trans-Retinol → Retinyl Palmitate + CoA + H2O  (cytosol)
   Genes: WP_000067225.1 or IE7_RS26345

Genes: WP_000581388.1, IE7_RS26135, IE7_RS19625, IE7_RS17670, IE7_RS24550, WP_003313826.1, WP_001206346.1, WP_000552075.1, WP_001077972.1, IE7_RS16030, WP_000486742.1, IE7_RS01850, IE7_RS02285, IE7_RS05355, IE7_RS05360, IE7_RS27575, IE7_RS24555, WP_000486368.1, IE7_RS06005, WP_000250407.1, IE7_RS26130, WP_000538880.1, WP_000473347.1, IE7_RS27700, IE7_RS27675, IE7_RS18755, IE7_RS27540, WP_000515911.1, WP_000067225.1, IE7_RS26345